One subsystem of bin28.mdl (vicru93/Community-scale-metabolic-modelling-in-AD), a genome-scale metabolic model of an organism or community that the file does not name: 11 reactions and 17 genes.
The model file names no subsystems; reactions are grouped by the subsystem or pathway that their identifiers have in BiGG, VMH, KEGG or MetaCyc, so a group may be only a fragment of its pathway.

1. L-threonine ammonia-lyase (2-oxobutanoate-forming), EC 4.3.1.19
   L-Threonine → NH3 + 2-Oxobutyrate  (cytosol)
   Genes: bin28.fa_assembly.RAST.CDS.2036

2. L-Threonine:NAD+ oxidoreductase, EC 1.1.1.103
   NAD + L-Threonine ⇌ NADH + H+ + L-2-Amino-acetoacetate  (cytosol)
   Genes: bin28.fa_assembly.RAST.CDS.90

3. Acetyl-CoA:glycine C-acetyltransferase, EC 2.3.1.29
   Acetyl-CoA + Glycine → CoA + L-2-Amino-acetoacetate  (cytosol)
   Genes: bin28.fa_assembly.RAST.CDS.89 and bin28.fa_assembly.RAST.CDS.89_mRNA

4. 3-Phosphoserine:2-oxoglutarate aminotransferase, EC 2.6.1.52
   2-Oxoglutarate + phosphoserine ⇌ L-Glutamate + 3-Phosphonooxypyruvate  (cytosol)
   Genes: bin28.fa_assembly.RAST.CDS.1618 and bin28.fa_assembly.RAST.CDS.1618_mRNA

5. ATP:L-aspartate 4-phosphotransferase, EC 2.7.2.4
   ATP + L-Aspartate → ADP + 4-Phospho-L-aspartate  (cytosol)

6. L-Aspartate-4-semialdehyde:NADP+ oxidoreductase (phosphorylating), EC 1.2.1.11
   NADPH + H+ + 4-Phospho-L-aspartate → NADP + Phosphate + L-Aspartate4-semialdehyde  (cytosol)
   Genes: bin28.fa_assembly.RAST.CDS.1789_mRNA and bin28.fa_assembly.RAST.CDS.1789

7. L-serine ammonia-lyase, EC 4.3.1.17, 4.3.1.19
   L-Serine → NH3 + Pyruvate  (cytosol)
   Genes: bin28.fa_assembly.RAST.CDS.2036

8. dihydrolipoylprotein:NAD+ oxidoreductase, EC 1.8.1.4
   NAD + Dihydrolipolprotein ⇌ NADH + H+ + Lipoylprotein  (cytosol)
   Genes: bin28.fa_assembly.RAST.CDS.129

9. glycine:lipoylprotein oxidoreductase (decarboxylating and acceptor-aminomethylating), EC 1.4.4.2
   Glycine + H+ + Lipoylprotein → CO2 + S-Aminomethyldihydrolipoylprotein  (cytosol)
   Genes: bin28.fa_assembly.RAST.CDS.133_mRNA and bin28.fa_assembly.RAST.CDS.133

10. S-aminomethyldihydrolipoylprotein:(6S)-tetrahydrofolate aminomethyltransferase (ammonia-forming), EC 2.1.2.10
   Tetrahydrofolate + S-Aminomethyldihydrolipoylprotein → NH3 + 5-10-Methylenetetrahydrofolate + Dihydrolipolprotein  (cytosol)
   Genes: bin28.fa_assembly.RAST.CDS.491 and bin28.fa_assembly.RAST.CDS.2194 and bin28.fa_assembly.RAST.CDS.491_mRNA and bin28.fa_assembly.RAST.CDS.2194_mRNA

11. 5,10-Methylenetetrahydrofolate:glycine hydroxymethyltransferase, EC 2.1.2.1
   H2O + Glycine + 5-10-Methylenetetrahydrofolate ⇌ L-Serine + Tetrahydrofolate  (cytosol)
   Genes: bin28.fa_assembly.RAST.CDS.461 and bin28.fa_assembly.RAST.CDS.461_mRNA

Genes: bin28.fa_assembly.RAST.CDS.2036, bin28.fa_assembly.RAST.CDS.129, bin28.fa_assembly.RAST.CDS.461, bin28.fa_assembly.RAST.CDS.461_mRNA, bin28.fa_assembly.RAST.CDS.1789_mRNA, bin28.fa_assembly.RAST.CDS.1789, bin28.fa_assembly.RAST.CDS.133_mRNA, bin28.fa_assembly.RAST.CDS.133, bin28.fa_assembly.RAST.CDS.491, bin28.fa_assembly.RAST.CDS.2194, bin28.fa_assembly.RAST.CDS.491_mRNA, bin28.fa_assembly.RAST.CDS.2194_mRNA, bin28.fa_assembly.RAST.CDS.90, bin28.fa_assembly.RAST.CDS.89, bin28.fa_assembly.RAST.CDS.89_mRNA, bin28.fa_assembly.RAST.CDS.1618, bin28.fa_assembly.RAST.CDS.1618_mRNA

Subsystem: Glycine, serine and threonine metabolism